One subsystem of AGORA2 Pseudomonas putida DOT T1E, a genome-scale metabolic model of Pseudomonas putida DOT T1E, version 2.01: 379 reactions (part 2 of 2).
Reactions are grouped by the subsystem they have in other AGORA2 strains.

188. Glycylphenylalanine diffusion extracellular to periplasm
   Glycylphenylalanine [extracellular] <-> Glycylphenylalanine [periplasm]

189. Glycyl-L-phenylalanine transport via ABC system, periplasmatic
   ATP [cytoplasm] + Glycylphenylalanine [periplasm] + H2O [cytoplasm] -> ADP [cytoplasm] + Glycylphenylalanine [cytoplasm] + H+ [cytoplasm] + phosphate [cytoplasm]

190. Glycylproline diffusion extracellular to periplasm
   Glycylproline [extracellular] <-> Glycylproline [periplasm]

191. Glycyl-L-proline transport via ABC system, periplasmatic
   ATP [cytoplasm] + Glycylproline [periplasm] + H2O [cytoplasm] -> ADP [cytoplasm] + Glycylproline [cytoplasm] + H+ [cytoplasm] + phosphate [cytoplasm]

192. Glycyl-L-tyrosine diffusion extracellular to periplasm
   Glycyl-L-tyrosine [extracellular] <-> Glycyl-L-tyrosine [periplasm]

193. Glycyl-L-tyrosine transport via ABC system, periplasmatic
   ATP [cytoplasm] + Glycyl-L-tyrosine [periplasm] + H2O [cytoplasm] -> ADP [cytoplasm] + Glycyl-L-tyrosine [cytoplasm] + H+ [cytoplasm] + phosphate [cytoplasm]

194. Glycine diffusion extracellular to periplasm
   Glycine [extracellular] <-> Glycine [periplasm]

195. Glycine Reversible Transport via Proton Symport, periplasmatic
   Glycine [periplasm] + H+ [periplasm] <-> Glycine [cytoplasm] + H+ [cytoplasm]

196. Water diffusion extracellular to periplasm
   H2O [extracellular] <-> H2O [periplasm]

197. H2O Transport via Diffusion, periplasmatic
   H2O [periplasm] <-> H2O [cytoplasm]

198. Hexadecanoate (n-C16:0) diffusion extracellular to periplasm
   Hexadecanoate (n-C16:0) [extracellular] <-> Hexadecanoate (n-C16:0) [periplasm]

199. Hexadecanoate transport via proton symport, periplasmatic
   H+ [periplasm] + Hexadecanoate (n-C16:0) [periplasm] -> H+ [cytoplasm] + Hexadecanoate (n-C16:0) [cytoplasm]

200. hexanesulfonate diffusion extracellular to periplasm
   hexanesulfonate [extracellular] <-> hexanesulfonate [periplasm]

201. hexanesulfonate transport via ABC system, periplasmatic
   ATP [cytoplasm] + H2O [cytoplasm] + hexanesulfonate [periplasm] -> ADP [cytoplasm] + H+ [cytoplasm] + hexanesulfonate [cytoplasm] + phosphate [cytoplasm]

202. Mercury (Hg+2) ABC transporter, periplasmatic
   ATP [cytoplasm] + H2O [cytoplasm] + Hg2+ [cytoplasm] -> ADP [cytoplasm] + H+ [cytoplasm] + Hg2+ [periplasm] + phosphate [cytoplasm]

203. Hg2+ diffusion extracellular to periplasm
   Hg2+ [extracellular] <-> Hg2+ [periplasm]

204. L-histidine diffusion extracellular to periplasm
   L-histidine [extracellular] <-> L-histidine [periplasm]

205. Transport of L-Histidine by Y+ Transporter, periplasmatic
   L-histidine [cytoplasm] <-> L-histidine [periplasm]

206. L-histidine transport via ABC system, periplasmatic, EC 3.6.3.21
   ATP [cytoplasm] + H2O [cytoplasm] + L-histidine [periplasm] -> ADP [cytoplasm] + H+ [cytoplasm] + L-histidine [cytoplasm] + phosphate [cytoplasm]

207. L histidine transport in via proton symport, periplasmatic
   H+ [periplasm] + L-histidine [periplasm] -> H+ [cytoplasm] + L-histidine [cytoplasm]

208. Hypoxanthine diffusion extracellular to periplasm
   Hypoxanthine [extracellular] <-> Hypoxanthine [periplasm]

209. Hypoxanthine Transport, periplasmatic
   Hypoxanthine [periplasm] <-> Hypoxanthine [cytoplasm]

210. proton diffusion extracellular to periplasm
   H+ [extracellular] <-> H+ [periplasm]

211. L-isoleucine diffusion extracellular to periplasm
   L-isoleucine [extracellular] <-> L-isoleucine [periplasm]

212. L-isoleucine transport via ABC system, periplasmatic
   ATP [cytoplasm] + H2O [cytoplasm] + L-isoleucine [periplasm] -> ADP [cytoplasm] + H+ [cytoplasm] + L-isoleucine [cytoplasm] + phosphate [cytoplasm]

213. L-isoleucine reversible transport via proton symport, periplasmatic
   H+ [periplasm] + L-isoleucine [periplasm] <-> H+ [cytoplasm] + L-isoleucine [cytoplasm]

214. Transport of L-Isoleucine  via Sodium Symport, periplasmatic
   L-isoleucine [periplasm] + Sodium [periplasm] -> L-isoleucine [cytoplasm] + Sodium [cytoplasm]

215. Isethionic acid diffusion extracellular to periplasm
   Isethionic acid [extracellular] <-> Isethionic acid [periplasm]

216. isethionate transport via ABC system, periplasmatic
   ATP [cytoplasm] + H2O [cytoplasm] + Isethionic acid [periplasm] -> ADP [cytoplasm] + H+ [cytoplasm] + Isethionic acid [cytoplasm] + phosphate [cytoplasm]

217. Isovalerate, 3-Methylbutanoate diffusion extracellular to periplasm
   Isovalerate, 3-Methylbutanoate [extracellular] <-> Isovalerate, 3-Methylbutanoate [periplasm]

218. Isovalerate transport via proton symport, periplasmatic
   H+ [periplasm] + Isovalerate, 3-Methylbutanoate [periplasm] <-> H+ [cytoplasm] + Isovalerate, 3-Methylbutanoate [cytoplasm]

219. D-lactate diffusion extracellular to periplasm
   D-lactate [extracellular] <-> D-lactate [periplasm]

220. D-Lactate Transport via Proton Symport, periplasmatic
   H+ [periplasm] + D-lactate [periplasm] <-> H+ [cytoplasm] + D-lactate [cytoplasm]

221. L-lactate diffusion extracellular to periplasm
   L-lactate [extracellular] <-> L-lactate [periplasm]

222. L-Lactate Reversible Transport via Proton Symport, periplasmatic
   H+ [periplasm] + L-lactate [periplasm] <-> H+ [cytoplasm] + L-lactate [cytoplasm]

223. L-cysteate(1-) diffusion extracellular to periplasm
   L-cysteate(1-) [extracellular] <-> L-cysteate(1-) [periplasm]

224. L-cysteate transport via ABC system, periplasmatic
   L-cysteate(1-) [periplasm] + ATP [cytoplasm] + H2O [cytoplasm] -> L-cysteate(1-) [cytoplasm] + ADP [cytoplasm] + H+ [cytoplasm] + phosphate [cytoplasm]

225. L-leucine diffusion extracellular to periplasm
   L-leucine [extracellular] <-> L-leucine [periplasm]

226. L-leucine transport via ABC system, periplasmatic
   ATP [cytoplasm] + H2O [cytoplasm] + L-leucine [periplasm] -> ADP [cytoplasm] + H+ [cytoplasm] + L-leucine [cytoplasm] + phosphate [cytoplasm]

227. L-leucine reversible transport via proton symport, periplasmatic
   H+ [periplasm] + L-leucine [periplasm] <-> H+ [cytoplasm] + L-leucine [cytoplasm]

228. Transport of L-Leucine via Sodium Symport, periplasmatic
   L-leucine [periplasm] + Sodium [periplasm] -> L-leucine [cytoplasm] + Sodium [cytoplasm]

229. L-lysine diffusion extracellular to periplasm
   L-lysine [extracellular] <-> L-lysine [periplasm]

230. L-lysine reversible transport via proton symport, periplasmatic
   H+ [periplasm] + L-lysine [periplasm] <-> H+ [cytoplasm] + L-lysine [cytoplasm]

231. L-lysine transport out via proton antiport (cytoplasm to extracellular), periplasmatic
   H+ [periplasm] + L-lysine [cytoplasm] -> H+ [cytoplasm] + L-lysine [periplasm]

232. Maltose diffusion extracellular to periplasm
   Maltose [extracellular] <-> Maltose [periplasm]

233. maltose transport via PEP:Pyr PTS, periplasmatic
   Maltose [periplasm] + Phosphoenolpyruvate [cytoplasm] -> Maltose 6-phosphate [cytoplasm] + Pyruvate [cytoplasm]

234. (S)-malate(2-) diffusion extracellular to periplasm
   L-malate [extracellular] <-> L-malate [periplasm]

235. Malate transport via proton symport (2 H), periplasmatic
   2 H+ [periplasm] + L-malate [periplasm] -> 2 H+ [cytoplasm] + L-malate [cytoplasm]

236. L-malate reversible transport via proton symport, periplasmatic
   H+ [periplasm] + L-malate [periplasm] <-> H+ [cytoplasm] + L-malate [cytoplasm]

237. D-Mannose diffusion extracellular to periplasm
   D-Mannose [extracellular] <-> D-Mannose [periplasm]

238. D-mannose transport via PEP:Pyr PTS, periplasmatic
   D-Mannose [periplasm] + Phosphoenolpyruvate [cytoplasm] -> D-Mannose 6-phosphate [cytoplasm] + Pyruvate [cytoplasm]

239. methanol diffusion extracellular to periplasm
   methanol [extracellular] <-> methanol [periplasm]

240. Methanol Diffusion, periplasmatic
   methanol [periplasm] <-> methanol [cytoplasm]

241. L-methionyl-L-alanine diffusion extracellular to periplasm
   L-methionyl-L-alanine [extracellular] <-> L-methionyl-L-alanine [periplasm]

242. L-methionyl-L-alanine transport via ABC system, periplasmatic
   ATP [cytoplasm] + H2O [cytoplasm] + L-methionyl-L-alanine [periplasm] -> ADP [cytoplasm] + H+ [cytoplasm] + L-methionyl-L-alanine [cytoplasm] + phosphate [cytoplasm]

243. L-methionine-R-sulfoxide diffusion extracellular to periplasm
   L-methionine-R-sulfoxide [extracellular] <-> L-methionine-R-sulfoxide [periplasm]

244. L-methionine R-oxide transport via ABC system, periplasmatic
   ATP [cytoplasm] + H2O [cytoplasm] + L-methionine-R-sulfoxide [periplasm] -> ADP [cytoplasm] + H+ [cytoplasm] + L-methionine-R-sulfoxide [cytoplasm] + phosphate [cytoplasm]

245. L-Methionine Sulfoxide diffusion extracellular to periplasm
   L-Methionine Sulfoxide [extracellular] <-> L-Methionine Sulfoxide [periplasm]

246. L-methionine S-oxide transport via ABC system, periplasmatic
   ATP [cytoplasm] + H2O [cytoplasm] + L-Methionine Sulfoxide [periplasm] -> ADP [cytoplasm] + H+ [cytoplasm] + L-Methionine Sulfoxide [cytoplasm] + phosphate [cytoplasm]

247. D-Methionine diffusion extracellular to periplasm
   D-Methionine [extracellular] <-> D-Methionine [periplasm]

248. D-methionine transport via ABC system, periplasmatic
   ATP [cytoplasm] + H2O [cytoplasm] + D-Methionine [periplasm] -> ADP [cytoplasm] + H+ [cytoplasm] + D-Methionine [cytoplasm] + phosphate [cytoplasm]

249. L-methionine diffusion extracellular to periplasm
   L-methionine [extracellular] <-> L-methionine [periplasm]

250. L-methionine transport via ABC system, periplasmatic
   ATP [cytoplasm] + H2O [cytoplasm] + L-methionine [periplasm] -> ADP [cytoplasm] + H+ [cytoplasm] + L-methionine [cytoplasm] + phosphate [cytoplasm]

251. magnesium diffusion extracellular to periplasm
   magnesium [extracellular] <-> magnesium [periplasm]

252. magnesium transport via ABC system, periplasmatic
   ATP [cytoplasm] + H2O [cytoplasm] + magnesium [periplasm] -> ADP [cytoplasm] + H+ [cytoplasm] + magnesium [cytoplasm] + phosphate [cytoplasm]

253. magnesium transport in/out via permease (no H+), periplasmatic
   magnesium [cytoplasm] <-> magnesium [periplasm]

254. Menaquinone Secretion/ Uptake (Menaquinone 8), periplasmatic
   Menaquinone 8 [cytoplasm] <-> Menaquinone 8 [periplasm]

255. Menaquinone 8 diffusion extracellular to periplasm
   Menaquinone 8 [extracellular] <-> Menaquinone 8 [periplasm]

256. Mn2+ diffusion extracellular to periplasm
   Mn2+ [extracellular] <-> Mn2+ [periplasm]

257. manganese transport in via proton symport, periplasmatic
   H+ [periplasm] + Mn2+ [periplasm] -> H+ [cytoplasm] + Mn2+ [cytoplasm]

258. D-Mannitol diffusion extracellular to periplasm
   D-Mannitol [extracellular] <-> D-Mannitol [periplasm]

259. mannitol transport via PEP:Pyr PTS, periplasmatic
   D-Mannitol [periplasm] + Phosphoenolpyruvate [cytoplasm] -> D-Mannitol 1-phosphate [cytoplasm] + Pyruvate [cytoplasm]

260. 3-(n-Morpholino)Propanesulfonic Acid diffusion extracellular to periplasm
   3-(n-Morpholino)Propanesulfonic Acid [extracellular] <-> 3-(n-Morpholino)Propanesulfonic Acid [periplasm]

261. MOPS transport via ABC system, periplasmatic
   ATP [cytoplasm] + H2O [cytoplasm] + 3-(n-Morpholino)Propanesulfonic Acid [periplasm] -> ADP [cytoplasm] + H+ [cytoplasm] + 3-(n-Morpholino)Propanesulfonic Acid [cytoplasm] + phosphate [cytoplasm]

262. methanesulfonate diffusion extracellular to periplasm
   methanesulfonate [extracellular] <-> methanesulfonate [periplasm]

263. methanesulfonate transport via ABC system (periplasm), periplasmatic
   ATP [cytoplasm] + H2O [cytoplasm] + methanesulfonate [periplasm] -> ADP [cytoplasm] + H+ [cytoplasm] + methanesulfonate [cytoplasm] + phosphate [cytoplasm]

264. Sodium diffusion extracellular to periplasm
   Sodium [extracellular] <-> Sodium [periplasm]

265. Sodium Proton Antiporter (H:Na Is 1:1), periplasmatic
   H+ [periplasm] + Sodium [cytoplasm] <-> H+ [cytoplasm] + Sodium [periplasm]

266. Nitrosochloramphenicol diffusion extracellular to periplasm
   Nitrosochloramphenicol [extracellular] <-> Nitrosochloramphenicol [periplasm]

267. Nitrosochloramphenicol transport, reversible, hypothetical reaction, periplasmatic
   Nitrosochloramphenicol [periplasm] <-> Nitrosochloramphenicol [cytoplasm]

268. Neoprontosil diffusion extracellular to periplasm
   Neoprontosil [extracellular] <-> Neoprontosil [periplasm]

269. Neoprontosil transport via proton symport, periplasmatic
   H+ [periplasm] + Neoprontosil [periplasm] <-> H+ [cytoplasm] + Neoprontosil [cytoplasm]

270. Transport of Ammonium ion, periplasmatic
   Ammonium [periplasm] <-> Ammonium [cytoplasm]

271. Ammonium diffusion extracellular to periplasm
   Ammonium [extracellular] <-> Ammonium [periplasm]

272. NMN diffusion extracellular to periplasm
   NMN [extracellular] <-> NMN [periplasm]

273. NMN permease, periplasmatic
   NMN [periplasm] -> NMN [cytoplasm]

274. Nitrite diffusion extracellular to periplasm
   Nitrite [extracellular] <-> Nitrite [periplasm]

275. nitrite transport in via proton symport, reversible, periplasmatic
   H+ [periplasm] + Nitrite [periplasm] <-> H+ [cytoplasm] + Nitrite [cytoplasm]

276. nitrate transport in via nitrite antiport, periplasmatic
   Nitrite [cytoplasm] + Nitrate [periplasm] -> Nitrite [periplasm] + Nitrate [cytoplasm]

277. Nitrate diffusion extracellular to periplasm
   Nitrate [extracellular] <-> Nitrate [periplasm]

278. nitrate transport via ABC system, periplasmatic, EC 3.6.3.26
   ATP [cytoplasm] + H2O [cytoplasm] + Nitrate [periplasm] -> ADP [cytoplasm] + H+ [cytoplasm] + Nitrate [cytoplasm] + phosphate [cytoplasm]

279. nitrate transport in via proton symport, periplasmatic
   H+ [periplasm] + Nitrate [periplasm] -> H+ [cytoplasm] + Nitrate [cytoplasm]

280. Nitrazepam, Benzalin, Neozepam diffusion extracellular to periplasm
   Nitrazepam, Benzalin, Neozepam [extracellular] <-> Nitrazepam, Benzalin, Neozepam [periplasm]

281. Nitrazepam transport, reversible, hypothetical reaction, periplasmatic
   Nitrazepam, Benzalin, Neozepam [periplasm] <-> Nitrazepam, Benzalin, Neozepam [cytoplasm]

282. O2 transport in via diffusion, periplasmatic
   O2 [periplasm] -> O2 [cytoplasm]

283. O2 diffusion extracellular to periplasm
   O2 [extracellular] <-> O2 [periplasm]

284. octadecanoate (n-C18:0) diffusion extracellular to periplasm
   octadecanoate (n-C18:0) [extracellular] <-> octadecanoate (n-C18:0) [periplasm]

285. Octadecanoate transport via proton symport, periplasmatic
   H+ [periplasm] + octadecanoate (n-C18:0) [periplasm] -> H+ [cytoplasm] + octadecanoate (n-C18:0) [cytoplasm]

286. Olsalazine diffusion extracellular to periplasm
   Olsalazine [extracellular] <-> Olsalazine [periplasm]

287. Olsalazine transport via proton symport, periplasmatic
   H+ [periplasm] + Olsalazine [periplasm] <-> H+ [cytoplasm] + Olsalazine [cytoplasm]

288. Oxalate secretion by diffusion, periplasmatic
   oxalate(2-) [cytoplasm] -> oxalate(2-) [periplasm]

289. oxalate(2-) diffusion extracellular to periplasm
   oxalate(2-) [extracellular] <-> oxalate(2-) [periplasm]

290. Lead diffusion extracellular to periplasm
   Lead [extracellular] <-> Lead [periplasm]

291. Lead (Pb+2) ABC transporter, periplasmatic
   ATP [cytoplasm] + H2O [cytoplasm] + Lead [cytoplasm] -> ADP [cytoplasm] + H+ [cytoplasm] + Lead [periplasm] + phosphate [cytoplasm]

292. Protoheme diffusion extracellular to periplasm
   Protoheme [extracellular] <-> Protoheme [periplasm]

293. Heme transport via ABC system, periplasmatic
   ATP [cytoplasm] + H2O [cytoplasm] + Protoheme [periplasm] -> ADP [cytoplasm] + H+ [cytoplasm] + Protoheme [cytoplasm] + phosphate [cytoplasm]

294. L-phenylalanine diffusion extracellular to periplasm
   L-phenylalanine [extracellular] <-> L-phenylalanine [periplasm]

295. L-phenylalanine reversible transport via proton symport, periplasmatic
   H+ [periplasm] + L-phenylalanine [periplasm] <-> H+ [cytoplasm] + L-phenylalanine [cytoplasm]

296. keto-phenylpyruvate diffusion extracellular to periplasm
   keto-phenylpyruvate [extracellular] <-> keto-phenylpyruvate [periplasm]

297. Phenylpyruvate transport in via proton symport reversible, periplasmatic
   H+ [periplasm] + keto-phenylpyruvate [periplasm] <-> H+ [cytoplasm] + keto-phenylpyruvate [cytoplasm]

298. Pimelate diffusion extracellular to periplasm
   Pimelate [extracellular] <-> Pimelate [periplasm]

299. pimelate transport via diffusion, reversible, periplasmatic
   Pimelate [periplasm] <-> Pimelate [cytoplasm]

300. phosphate transport via ABC system, periplasmatic
   ATP [cytoplasm] + H2O [cytoplasm] + phosphate [periplasm] -> ADP [cytoplasm] + H+ [cytoplasm] + 2 phosphate [cytoplasm]

301. PIt6b irreversible, periplasmatic
   H+ [periplasm] + phosphate [periplasm] -> H+ [cytoplasm] + phosphate [cytoplasm]

302. PIt7ir, periplasmatic
   3 Sodium [periplasm] + phosphate [periplasm] -> 3 Sodium [cytoplasm] + phosphate [cytoplasm]

303. hydrogenphosphate diffusion extracellular to periplasm
   phosphate [extracellular] <-> phosphate [periplasm]

304. (R)-Pantothenate diffusion extracellular to periplasm
   (R)-Pantothenate [extracellular] <-> (R)-Pantothenate [periplasm]

305. Pantothenate sodium symporter, periplasmatic
   Sodium [periplasm] + (R)-Pantothenate [periplasm] -> Sodium [cytoplasm] + (R)-Pantothenate [cytoplasm]

306. Propionate transport via proton symport reversible, periplasmatic
   H+ [cytoplasm] + Propionate [cytoplasm] <-> H+ [periplasm] + Propionate [periplasm]

307. propionate diffusion extracellular to periplasm
   Propionate [extracellular] <-> Propionate [periplasm]

308. Diphosphate export via proton symport, periplasmatic
   H+ [cytoplasm] + Diphosphate [cytoplasm] -> H+ [periplasm] + Diphosphate [periplasm]

309. Diphosphate diffusion extracellular to periplasm
   Diphosphate [extracellular] <-> Diphosphate [periplasm]

310. Prontosil diffusion extracellular to periplasm
   Prontosil [extracellular] <-> Prontosil [periplasm]

311. Prontosil transport via proton symport, periplasmatic
   H+ [periplasm] + Prontosil [periplasm] <-> H+ [cytoplasm] + Prontosil [cytoplasm]

312. L-proline diffusion extracellular to periplasm
   L-proline [extracellular] <-> L-proline [periplasm]

313. Transport of Proline via Pat4, periplasmatic
   L-proline [periplasm] <-> L-proline [cytoplasm]

314. L-proline transport via ABC system, periplasmatic
   ATP [cytoplasm] + H2O [cytoplasm] + L-proline [periplasm] -> ADP [cytoplasm] + H+ [cytoplasm] + phosphate [cytoplasm] + L-proline [cytoplasm]

315. L proline transport in via proton symport, periplasmatic
   H+ [periplasm] + L-proline [periplasm] -> H+ [cytoplasm] + L-proline [cytoplasm]

316. Na+/Proline-L Symporter, periplasmatic
   Sodium [periplasm] + L-proline [periplasm] -> Sodium [cytoplasm] + L-proline [cytoplasm]

317. Putrescine diffusion extracellular to periplasm
   Putrescine [extracellular] <-> Putrescine [periplasm]

318. Putrescine-ABC transport, periplasmatic, EC 3.6.3.31
   ATP [cytoplasm] + H2O [cytoplasm] + Putrescine [periplasm] -> ADP [cytoplasm] + H+ [cytoplasm] + phosphate [cytoplasm] + Putrescine [cytoplasm]

319. putrescine transport in via proton symport, periplasmatic
   H+ [periplasm] + Putrescine [periplasm] -> H+ [cytoplasm] + Putrescine [cytoplasm]

320. pyruvate diffusion extracellular to periplasm
   Pyruvate [extracellular] <-> Pyruvate [periplasm]

321. D-ribose diffusion extracellular to periplasm
   D-ribose [extracellular] <-> D-ribose [periplasm]

322. D-ribose transport via ABC system, periplasmatic, EC 3.6.3.17
   ATP [cytoplasm] + H2O [cytoplasm] + D-ribose [periplasm] -> ADP [cytoplasm] + H+ [cytoplasm] + phosphate [cytoplasm] + D-ribose [cytoplasm]

323. D-ribose transport out via ABC system, periplasmatic
   ATP [cytoplasm] + H2O [cytoplasm] + D-ribose [cytoplasm] -> ADP [cytoplasm] + H+ [cytoplasm] + phosphate [cytoplasm] + D-ribose [periplasm]

324. Salicin diffusion extracellular to periplasm
   Salicin [extracellular] <-> Salicin [periplasm]

325. salicin transport via PEP:Pyr PTS, periplasmatic
   Phosphoenolpyruvate [cytoplasm] + Salicin [periplasm] -> Pyruvate [cytoplasm] + Salicin 6-phosphate [cytoplasm]

326. Sulfanilamide diffusion extracellular to periplasm
   Sulfanilamide [extracellular] <-> Sulfanilamide [periplasm]

327. Sulfanilamide transport via proton symport, periplasmatic
   H+ [periplasm] + Sulfanilamide [periplasm] <-> H+ [cytoplasm] + Sulfanilamide [cytoplasm]

328. D-glucitol diffusion extracellular to periplasm
   D-glucitol [extracellular] <-> D-glucitol [periplasm]

329. D sorbitol transport via PEPPyr PTS, periplasmatic
   Phosphoenolpyruvate [cytoplasm] + D-glucitol [periplasm] -> Pyruvate [cytoplasm] + D-Sorbitol 6-phosphate [cytoplasm]

330. D-serine diffusion extracellular to periplasm
   D-serine [extracellular] <-> D-serine [periplasm]

331. d_Serine transport via proton symport, periplasmatic
   H+ [periplasm] + D-serine [periplasm] <-> H+ [cytoplasm] + D-serine [cytoplasm]

332. L-serine diffusion extracellular to periplasm
   L-serine [extracellular] <-> L-serine [periplasm]

333. Major Facilitator (Mfs) Tcdb:2.A.18.8.1, periplasmatic
   H+ [periplasm] + L-serine [periplasm] -> H+ [cytoplasm] + L-serine [cytoplasm]

334. Major Facilitator (Mfs) Tcdb:2.A.1.44.1, periplasmatic
   L-serine [periplasm] <-> L-serine [cytoplasm]

335. Siroheme diffusion extracellular to periplasm
   Siroheme [extracellular] <-> Siroheme [periplasm]

336. Siroheme transport via ABC system, periplasmatic
   ATP [cytoplasm] + H2O [cytoplasm] + Siroheme [periplasm] -> ADP [cytoplasm] + H+ [cytoplasm] + phosphate [cytoplasm] + Siroheme [cytoplasm]

337. sulfate diffusion extracellular to periplasm
   sulfate [extracellular] <-> sulfate [periplasm]

338. sulfate transport in via proton symport, periplasmatic
   H+ [periplasm] + sulfate [periplasm] <-> H+ [cytoplasm] + sulfate [cytoplasm]

339. sulfate transport via ABC system, periplasmatic, EC 3.6.3.25
   ATP [cytoplasm] + H2O [cytoplasm] + sulfate [periplasm] -> ADP [cytoplasm] + H+ [cytoplasm] + phosphate [cytoplasm] + sulfate [cytoplasm]

340. Spermidine diffusion extracellular to periplasm
   Spermidine [extracellular] <-> Spermidine [periplasm]

341. spermidine transport via ABC system, periplasmatic, EC 3.6.3.31
   ATP [cytoplasm] + H2O [cytoplasm] + Spermidine [periplasm] -> ADP [cytoplasm] + H+ [cytoplasm] + phosphate [cytoplasm] + Spermidine [cytoplasm]

342. Sulfasalazine diffusion extracellular to periplasm
   Sulfasalazine [extracellular] <-> Sulfasalazine [periplasm]

343. Sulfasalazine transport via proton symport, periplasmatic
   H+ [periplasm] + Sulfasalazine [periplasm] <-> H+ [cytoplasm] + Sulfasalazine [cytoplasm]

344. Succinate diffusion extracellular to periplasm
   Succinate [extracellular] <-> Succinate [periplasm]

345. succinate transport via proton symport (2 H), periplasmatic
   2 H+ [periplasm] + Succinate [periplasm] -> 2 H+ [cytoplasm] + Succinate [cytoplasm]

346. Succinate transport via diffusion, periplasmatic
   Succinate [cytoplasm] <-> Succinate [periplasm]

347. Sucrose diffusion extracellular to periplasm
   Sucrose [extracellular] <-> Sucrose [periplasm]

348. sucrose transport via PEP:Pyr PTS, periplasmatic
   Phosphoenolpyruvate [cytoplasm] + Sucrose [periplasm] -> Pyruvate [cytoplasm] + Sucrose 6-phosphate [cytoplasm]

349. sulfoacetate diffusion extracellular to periplasm
   sulfoacetate [extracellular] <-> sulfoacetate [periplasm]

350. sulfoacetate transport via ABC system, periplasmatic
   ATP [cytoplasm] + H2O [cytoplasm] + sulfoacetate [periplasm] -> ADP [cytoplasm] + H+ [cytoplasm] + phosphate [cytoplasm] + sulfoacetate [cytoplasm]

351. Sulfapyridine diffusion extracellular to periplasm
   Sulfapyridine [extracellular] <-> Sulfapyridine [periplasm]

352. Sulfapyridine transport via proton symport, periplasmatic
   H+ [periplasm] + Sulfapyridine [periplasm] <-> H+ [cytoplasm] + Sulfapyridine [cytoplasm]

353. 1,2,4-Triaminobenzene diffusion extracellular to periplasm
   1,2,4-Triaminobenzene [extracellular] <-> 1,2,4-Triaminobenzene [periplasm]

354. 1 2 4-Triaminobenzene transport via proton symport, periplasmatic
   H+ [periplasm] + 1,2,4-Triaminobenzene [periplasm] <-> H+ [cytoplasm] + 1,2,4-Triaminobenzene [cytoplasm]

355. Taurine diffusion extracellular to periplasm
   Taurine [extracellular] <-> Taurine [periplasm]

356. taurine transport via ABC system, periplasmatic, EC 3.6.3.36
   ATP [cytoplasm] + H2O [cytoplasm] + Taurine [periplasm] -> ADP [cytoplasm] + H+ [cytoplasm] + phosphate [cytoplasm] + Taurine [cytoplasm]

357. Thiamin diffusion extracellular to periplasm
   Thiamin [extracellular] <-> Thiamin [periplasm]

358. thiamine transport via ABC system, periplasmatic
   ATP [cytoplasm] + H2O [cytoplasm] + Thiamin [periplasm] -> ADP [cytoplasm] + H+ [cytoplasm] + phosphate [cytoplasm] + Thiamin [cytoplasm]

359. Thiamine Transport in via Proton Antiport, periplasmatic
   H+ [cytoplasm] + Thiamin [periplasm] <-> H+ [periplasm] + Thiamin [cytoplasm]

360. Trehalose diffusion extracellular to periplasm
   Trehalose [extracellular] <-> Trehalose [periplasm]

361. trehalose transport via PEP:Pyr PTS, periplasmatic, EC 2.7.1.69
   Phosphoenolpyruvate [cytoplasm] + Trehalose [periplasm] -> Pyruvate [cytoplasm] + alpha,alpha-Trehalose 6-phosphate [cytoplasm]

362. L-tryptophan diffusion extracellular to periplasm
   L-tryptophan [extracellular] <-> L-tryptophan [periplasm]

363. L-tryptophan reversible transport via proton symport, periplasmatic
   H+ [periplasm] + L-tryptophan [periplasm] <-> H+ [cytoplasm] + L-tryptophan [cytoplasm]

364. thiosulfate(2-) diffusion extracellular to periplasm
   thiosulfate(2-) [extracellular] <-> thiosulfate(2-) [periplasm]

365. thiosulfate transport via ABC system, periplasmatic, EC 3.6.3.25
   ATP [cytoplasm] + H2O [cytoplasm] + thiosulfate(2-) [periplasm] -> ADP [cytoplasm] + H+ [cytoplasm] + phosphate [cytoplasm] + thiosulfate(2-) [cytoplasm]

366. tetradecanoate (n-C14:0) diffusion extracellular to periplasm
   tetradecanoate (n-C14:0) [extracellular] <-> tetradecanoate (n-C14:0) [periplasm]

367. Tetradecanoate transport via proton symport, periplasmatic
   H+ [periplasm] + tetradecanoate (n-C14:0) [periplasm] -> H+ [cytoplasm] + tetradecanoate (n-C14:0) [cytoplasm]

368. L-tyrosine diffusion extracellular to periplasm
   L-tyrosine [extracellular] <-> L-tyrosine [periplasm]

369. L-tyrosine reversible transport via proton symport, periplasmatic
   H+ [periplasm] + L-tyrosine [periplasm] <-> H+ [cytoplasm] + L-tyrosine [cytoplasm]

370. uracil diffusion extracellular to periplasm
   uracil [extracellular] <-> uracil [periplasm]

371. uracil transport in via proton symport, periplasmatic
   H+ [periplasm] + uracil [periplasm] -> H+ [cytoplasm] + uracil [cytoplasm]

372. Urea diffusion extracellular to periplasm
   Urea [extracellular] <-> Urea [periplasm]

373. Urea Transport via Facilitate Diffusion, periplasmatic
   Urea [periplasm] <-> Urea [cytoplasm]

374. L-valine diffusion extracellular to periplasm
   L-valine [extracellular] <-> L-valine [periplasm]

375. L-valine transport via ABC system, periplasmatic
   ATP [cytoplasm] + H2O [cytoplasm] + L-valine [periplasm] -> ADP [cytoplasm] + H+ [cytoplasm] + phosphate [cytoplasm] + L-valine [cytoplasm]

376. L-valine reversible transport via proton symport, periplasmatic
   H+ [periplasm] + L-valine [periplasm] <-> H+ [cytoplasm] + L-valine [cytoplasm]

377. L-Valine Transport in via Sodium Symport, periplasmatic
   Sodium [periplasm] + L-valine [periplasm] -> Sodium [cytoplasm] + L-valine [cytoplasm]

378. Xanthine diffusion extracellular to periplasm
   Xanthine [extracellular] <-> Xanthine [periplasm]

379. xanthine transport in via proton symport, periplasmatic
   H+ [periplasm] + Xanthine [periplasm] -> H+ [cytoplasm] + Xanthine [cytoplasm]

Subsystem: Transport, periplasmatic